# De Novo Triacylglycerol Biosynthesis TG(20:0/a-21:0/14:0) (SMP0034015, PW034917)

Organism: Homo sapiens
Category: Metabolic

## Description
A triglyceride (TG, triacylglycerol, TAG, or triacylglyceride) is an ester derived from glycerol and three fatty acids. Triglycerides are the main constituents of body fat in humans and other animals, as well as vegetable fat. They are also present in the blood to enable the bidirectional transference of adipose fat and blood glucose from the liver, and are a major component of human skin oils. (Wikipedia) De novo biosynthesis of triglycerides is also known as the phosphatidic acid pathway, and it is mainly associated with the liver and adipose tissue. All membrane-localized enzymes are coloured dark green in the image. First, dihydroxyacetone phosphate (or glycerone phosphate) from glycolysis is used by the cytosolic enzyme glycerol-3-phosphate dehydrogenase [NAD(+)] to synthesize sn-glycerol 3-phosphate. Second, the mitochondrial outer membrane enzyme glycerol-3-phosphate acyltransferase esterifies an acyl-group to the sn-1 position of sn-glycerol 3-phosphate to form 1-acyl-sn-glycerol 3-phosphate (lysophosphatidic acid or LPA). The next three steps are localized to the endoplasmic reticulum membrane. The enzyme 1-acyl-sn-glycerol-3-phosphate acyltransferase converts LPA into phosphatidic acid (1,2-diacyl-sn-glycerol 3-phosphate) by esterifying an acyl-group to the sn-2 position of the glycerol backbone. Next, magnesium-dependent phosphatidate phosphatase catalyzes the conversion of phosphatidic acid into diacylglycerol. Last, the enzyme diacylglycerol O-acyltransferase synthesizes triacylglycerol from diacylglycerol and a fatty acyl-CoA.

## Reactions
1. NADH + Dihydroxyacetone phosphate + Hydrogen Ion => NAD + Glycerol 3-phosphate; catalyst: Glycerol-3-phosphate dehydrogenase [NAD(+)], cytoplasmic (GPD1)
2. Eicosanoyl-CoA + Glycerol 3-phosphate => Coenzyme A + LPA(20:0/0:0); catalyst: Glycerol-3-phosphate acyltransferase 1, mitochondrial (GPAM)
3. LPA(20:0/0:0) + Anteisoheneicosanoyl-CoA => Coenzyme A + PA(20:0/a-21:0); catalyst: 1-acyl-sn-glycerol-3-phosphate acyltransferase alpha (AGPAT1)
4. Water + PA(20:0/a-21:0) => DG(20:0/a-21:0/0:0) + Phosphate; catalyst: Phosphatidate phosphatase LPIN1 (LPIN1)
5. Tetradecanoyl-CoA + DG(20:0/a-21:0/0:0) => Coenzyme A + TG(20:0/a-21:0/14:0); catalyst: Diacylglycerol O-acyltransferase 1 (DGAT1)

## Linked pathways
Glycolysis via Dihydroxyacetone phosphate

## Proteins
Glycerol-3-phosphate acyltransferase 1, mitochondrial (GPAM, Q9HCL2); Glycerol-3-phosphate dehydrogenase [NAD(+)], cytoplasmic (GPD1, P21695); 1-acyl-sn-glycerol-3-phosphate acyltransferase alpha (AGPAT1, Q99943); Diacylglycerol O-acyltransferase 1 (DGAT1, O75907); Phosphatidate phosphatase LPIN1 (LPIN1, Q14693)

## Metabolites
Anteisoheneicosanoyl-CoA; Coenzyme A; DG(20:0/a-21:0/0:0); Dihydroxyacetone phosphate; Eicosanoyl-CoA; Glycerol 3-phosphate; Hydrogen Ion; LPA(20:0/0:0); NAD; NADH; PA(20:0/a-21:0); Phosphate; TG(20:0/a-21:0/14:0); Tetradecanoyl-CoA; Water

## References
PMID 18238778, PMID 21873652, PMID 16214399, PMID 8944226, PMID 24549054, PMID 7772607, PMID 14702039, PMID 17974005